One subsystem of phaeogem Ectocarpus sp3 FEMALE, a genome-scale metabolic model of Ectocarpus: 3 reactions and 6 genes.

1. L-aspartate oxidase
   L-aspartate + dioxygen → H+ + 2-iminosuccinate + hydrogen peroxide  (cytosol)
   Genes: Ecto_sp3_F_contig477_12110_1 and Ecto_sp3_F_contig19734_5818_1

2. quinolinate synthase
   2-iminosuccinate + glycerone phosphate → quinolinate + 2 H2O + phosphate  (cytosol)
   Genes: (Ecto_sp3_F_contig717_15282_1 and Ecto_sp3_F_contig5755_13629_1) or (Ecto_sp3_F_contig717_15282_1) or (Ecto_sp3_F_contig5755_13629_1)

3. Nicotinate-nucleotide:pyrophosphate phosphoribosyltransferase
   5-phospho-α-D-ribose 1-diphosphate + quinolinate + 2 H+ → β-nicotinate D-ribonucleotide + diphosphate + CO2  (cytosol)
   Genes: (Ecto_sp3_F_contig12802_2202_1) or (Ecto_sp3_F_contig1184_1514_1)

Subsystem: superpathway of nicotine biosynthesis